One subsystem of GCF_964240785.1 (pascalaldo/bigg_models_data), a genome-scale metabolic model of an organism or community that the file does not name: 5 reactions and 11 genes.
The model file names no subsystems; reactions are grouped by the subsystem or pathway that their identifiers have in BiGG, VMH, KEGG or MetaCyc, so a group may be only a fragment of its pathway.

- 2 Acetyl-CoA <-> Acetoacetyl-CoA + CoA in the cytosol. Acetyl-CoA C-acetyltransferase (EC 2.3.1.9), encoded by CLOINNGCF_964240785_17840 or CLOINNGCF_964240785_17845. Rhea 21036, 21037; KEGG R00238; MetaNetX MNXR95194.
- Acetyl-CoA + ATP + Bicarbonate -> ADP + H+ + Malonyl CoA + Phosphate in the cytosol. Acetyl-CoA carboxylase (EC 6.4.1.2), encoded by CLOINNGCF_964240785_03295 or CLOINNGCF_964240785_03300 or (CLOINNGCF_964240785_03295 and CLOINNGCF_964240785_03310) or (CLOINNGCF_964240785_03300 and CLOINNGCF_964240785_03305) or (CLOINNGCF_964240785_03300 and CLOINNGCF_964240785_03310) or (CLOINNGCF_964240785_03305 and CLOINNGCF_964240785_03310) or (CLOINNGCF_964240785_03300 and CLOINNGCF_964240785_03305 and CLOINNGCF_964240785_13110) or (CLOINNGCF_964240785_03295 and CLOINNGCF_964240785_03300 and CLOINNGCF_964240785_03305 and CLOINNGCF_964240785_03310) or (CLOINNGCF_964240785_03300 and CLOINNGCF_964240785_03305 and CLOINNGCF_964240785_03310 and CLOINNGCF_964240785_13110). Rhea 11308, 11309; KEGG R00742; MetaNetX MNXR95219.
- (S)-3-Hydroxybutanoyl-CoA + NAD+ -> Acetoacetyl-CoA + H+ + NADH in the cytosol. 3-hydroxyacyl-CoA dehydrogenase (acetoacetyl-CoA) (EC 1.1.1.35), encoded by CLOINNGCF_964240785_17820. Rhea 30799, 30800; KEGG R01975; MetaNetX MNXR100541.
- Butanoyl-CoA + FAD -> Crotonoyl-CoA + FADH2 in the cytosol. Acyl-CoA dehydrogenase (butanoyl-CoA) (EC 1.3.3.6, 1.3.8.1, 1.3.8.7, 1.3.99.-, 1.3.99.3), no gene assigned. Rhea 24004, 24005; KEGG R01175; MetaNetX MNXR95302.
- Crotonoyl-CoA + FADH2 -> Butanoyl-CoA + FAD in the cytosol. Acyl-CoA dehydrogenase (butanoyl-CoA), encoded by CLOINNGCF_964240785_17825 or CLOINNGCF_964240785_17830 or CLOINNGCF_964240785_17835.

Subsystem: Membrane Lipid Metabolism